AGORA2 Enterococcus faecalis T19: Citric acid cycle
Organism: Enterococcus faecalis T19
4 reactions and 5 genes.

reaction | equation | compartment | EC | gene rule | PMID
CITL: Citrate Lyase | Citrate -> Acetate + Oxaloacetate | cytosol | 4.1.3.6 | WO7_RS03845 or WO7_RS03840 or WO7_RS03850 | -
MDH: Malate Dehydrogenase | L-malate + NAD+ <-> H+ + NADH + Oxaloacetate | cytosol | 1.1.1.299, 1.1.1.37 | 1169300.3.236_38.peg | -
FRD7: fumarate reductase | Fumarate + Ubiquinol-8 -> Ubiquinone-8 + Succinate | cytosol | 1.3.99.1 | - | -
SUCD1: succinate dehydrogenase | FAD + Succinate <-> FADH2 + Fumarate | cytosol | 1.3.5.2 | WO7_RS14965 | -